Lactobacillus plantarum strain Nizo1839 (Tjmoutinho/Lactobacillus): Pentose phosphate pathway
Organism: Lactiplantibacillus plantarum
13 reactions and 18 genes.
The model file names no subsystems; reactions are grouped by the subsystem or pathway that their identifiers have in BiGG, VMH, KEGG or MetaCyc, so a group may be only a fragment of its pathway.

1. ATP:D-ribose 5-phosphotransferase, EC 2.7.1.15
   ATP + D-Ribose ⇌ ADP + H+ + ribose-5-phosphate  (cytosol)
   Genes: 1590_._229_._peg_._1642 or 1590_._229_._peg_._2840

2. ATP:D-ribose-5-phosphate diphosphotransferase, EC 2.7.6.1
   ATP + ribose-5-phosphate ⇌ AMP + H+ + PRPP  (cytosol)
   Genes: 1590_._229_._peg_._3115 or 1590_._229_._peg_._521

3. Sedoheptulose-7-phosphate:D-glyceraldehyde-3-phosphate glycolaldehyde transferase, EC 2.2.1.1
   Glyceraldehyde3-phosphate + Sedoheptulose7-phosphate ⇌ ribose-5-phosphate + D-Xylulose5-phosphate  (cytosol)
   Genes: 1590_._229_._peg_._2873 or 1590_._229_._peg_._76

4. D-Ribose 1,5-phosphomutase, EC 5.4.2.2, 5.4.2.7
   Ribose 1-phosphate ⇌ ribose-5-phosphate  (cytosol)
   Genes: 1590_._229_._peg_._1519 or 1590_._229_._peg_._2791

5. D-Ribulose-5-phosphate 3-epimerase, EC 5.1.3.1
   D-Ribulose5-phosphate ⇌ D-Xylulose5-phosphate  (cytosol)
   Genes: 1590_._229_._peg_._1242

6. D-Xylulose 5-phosphate D-glyceraldehyde-3-phosphate-lyase (adding phosphate; acetyl-phosphate-forming), EC 4.1.2.22, 4.1.2.9
   Phosphate + D-Xylulose5-phosphate → H2O + Glyceraldehyde3-phosphate + Acetylphosphate  (cytosol)
   Genes: 1590_._229_._peg_._1956 or 1590_._229_._peg_._2861

7. sedoheptulose-7-phosphate:D-glyceraldehyde-3-phosphate glyceronetransferase, EC 2.2.1.2
   Glyceraldehyde3-phosphate + Sedoheptulose7-phosphate ⇌ D-fructose-6-phosphate + D-Erythrose4-phosphate  (cytosol)
   Genes: 1590_._229_._peg_._2872

8. ATP:2-dehydro-3-deoxy-D-gluconate 6-phosphotransferase, EC 2.7.1.178, 2.7.1.45
   ATP + 2-keto-3-deoxygluconate ⇌ ADP + H+ + 2-Keto-3-deoxy-6-phosphogluconate  (cytosol)
   Genes: 1590_._229_._peg_._2384

9. Deoxyribokinase, EC 2.7.1.15
   ADP + H+ + deoxyribose-5-phosphate ⇌ ATP + Thyminose  (cytosol)
   Genes: 1590_._229_._peg_._1642 or 1590_._229_._peg_._2840

10. ATP:D-Gluconate 6-phosphotransferase, EC 2.7.1.12
   ATP + GLCN ⇌ ADP + H+ + 6-Phospho-D-gluconate  (cytosol)
   Genes: 1590_._229_._peg_._766 or 1590_._229_._peg_._766

11. 6-Phospho-D-gluconate:NADP+ 2-oxidoreductase (decarboxylating), EC 1.1.1.351, 1.1.1.44
   NADP + 6-Phospho-D-gluconate → NADPH + CO2 + D-Ribulose5-phosphate  (cytosol)
   Genes: 1590_._229_._peg_._1319 or 1590_._229_._peg_._767

12. beta-D-Glucose-6-phosphate:NADP+ 1-oxoreductase, EC 1.1.1.49
   NADP + beta-D-Glucose 6-phosphate ⇌ NADPH + H+ + 6-phospho-D-glucono-1-5-lactone  (cytosol)
   Genes: 1590_._229_._peg_._1975

13. 6-Phospho-D-glucono-1,5-lactone lactonohydrolase, EC 3.1.1.31
   H2O + 6-phospho-D-glucono-1-5-lactone → H+ + 6-Phospho-D-gluconate  (cytosol)
   Genes: 1590_._229_._peg_._1734